Pathway: Biosynthesis of cofactors - Lactobacillus johnsonii N6.2
KEGG pathway ljn01240
Organism: Lactobacillus johnsonii N6.2 (Prokaryotes > Bacteria > Bacilli > Lactobacillus)
Projected from a reference pathway through KEGG orthologs, so not all of it need apply to this organism.
Class: Pathway map

## Coenzyme A biosynthesis, pantothenate => CoA (module M00120, complete in this genome)
1. Pantothenate => D-4'-Phosphopantothenate. ATP + Pantothenate <=> ADP + D-4'-Phosphopantothenate (R03018, EC 2.7.1.33). Catalysed by type I pantothenate kinase: T285_08080.
2. D-4'-Phosphopantothenate => (R)-4'-Phosphopantothenoyl-L-cysteine. CTP + D-4'-Phosphopantothenate + L-Cysteine <=> CMP + Diphosphate + (R)-4'-Phosphopantothenoyl-L-cysteine (R04231, EC 6.3.2.5). Catalysed by phosphopantothenoylcysteine decarboxylase / phosphopantothenate---cysteine ligase: T285_06255.
3. (R)-4'-Phosphopantothenoyl-L-cysteine => Pantetheine 4'-phosphate. (R)-4'-Phosphopantothenoyl-L-cysteine <=> Pantetheine 4'-phosphate + CO2 (R03269, EC 4.1.1.36). Catalysed by phosphopantothenoylcysteine decarboxylase / phosphopantothenate---cysteine ligase: T285_06255.
4. Pantetheine 4'-phosphate => Dephospho-CoA. ATP + Pantetheine 4'-phosphate <=> Diphosphate + Dephospho-CoA (R03035, EC 2.7.7.3). Catalysed by pantetheine-phosphate adenylyltransferase: T285_05745.
5. Dephospho-CoA => CoA. ATP + Dephospho-CoA <=> ADP + CoA (R00130, EC 2.7.1.24). Catalysed by dephospho-CoA kinase: T285_07035.

## C1-unit interconversion, prokaryotes (module M00140, complete in this genome)
1. Tetrahydrofolate => 5,10-Methylenetetrahydrofolate. 5,10-Methylenetetrahydrofolate + Glycine + H2O <=> Tetrahydrofolate + L-Serine (R00945, EC 2.1.2.1). Catalysed by glycine hydroxymethyltransferase: glyA (T285_01395).
2. 5,10-Methylenetetrahydrofolate <=> 5,10-Methenyltetrahydrofolate. 5,10-Methylenetetrahydrofolate + NADP+ <=> 5,10-Methenyltetrahydrofolate + NADPH (R01220, EC 1.5.1.5). Catalysed by methylenetetrahydrofolate dehydrogenase (NADP+) / methenyltetrahydrofolate cyclohydrolase: T285_03580, T285_04695.
3. 5,10-Methenyltetrahydrofolate <=> 10-Formyltetrahydrofolate. 5,10-Methenyltetrahydrofolate + H2O <=> 10-Formyltetrahydrofolate + H+ (R01655, EC 3.5.4.9). Catalysed by methylenetetrahydrofolate dehydrogenase (NADP+) / methenyltetrahydrofolate cyclohydrolase: T285_03580, T285_04695.
4. 10-Formyltetrahydrofolate => Tetrahydrofolate. Tetrahydrofolate + Formate + ATP <=> ADP + Orthophosphate + 10-Formyltetrahydrofolate (R00943, EC 6.3.4.3). Catalysed by formate--tetrahydrofolate ligase: T285_04850.

## De novo pyrimidine biosynthesis, glutamine (+ PRPP) => UMP (module M00051, partly present)
1. L-Glutamine => Carbamoyl phosphate. 2 ATP + L-Glutamine + HCO3- + H2O <=> 2 ADP + Orthophosphate + L-Glutamate + Carbamoyl phosphate (R00575, EC 6.3.5.5). Catalysed by carbamoyl-phosphate synthase large subunit: T285_04455, T285_04870; carbamoyl-phosphate synthase small subunit: T285_04450, T285_04865.
2. Carbamoyl phosphate => N-Carbamoyl-L-aspartate. Carbamoyl phosphate + L-Aspartate <=> Orthophosphate + N-Carbamoyl-L-aspartate (R01397, EC 2.1.3.2). Catalysed by aspartate carbamoyltransferase catalytic subunit: T285_04440.
3. N-Carbamoyl-L-aspartate => (S)-Dihydroorotate. (S)-Dihydroorotate + H2O <=> N-Carbamoyl-L-aspartate (R01993, EC 3.5.2.3). Catalysed by dihydroorotase: T285_04445.
4. (S)-Dihydroorotate => Orotate. (S)-Dihydroorotate + Fumarate <=> Orotate + Succinate (R01867, EC 1.3.98.1). Catalysed by dihydroorotate dehydrogenase (fumarate): T285_04430.
5. Orotate + 5-Phospho-alpha-D-ribose 1-diphosphate => Orotidine 5'-phosphate. Orotidine 5'-phosphate + Diphosphate <=> Orotate + 5-Phospho-alpha-D-ribose 1-diphosphate (R01870, EC 2.4.2.10). Catalysed by orotate phosphoribosyltransferase: T285_04420.
6. Orotidine 5'-phosphate => UMP. Orotidine 5'-phosphate <=> UMP + CO2 (R00965, EC 4.1.1.23). Catalysed by orotidine-5'-phosphate decarboxylase: T285_04425.

## Adenine ribonucleotide biosynthesis, IMP => ADP,ATP (module M00049, partly present)
1. IMP => N6-(1,2-Dicarboxyethyl)-AMP. GTP + IMP + L-Aspartate <=> GDP + Orthophosphate + N6-(1,2-Dicarboxyethyl)-AMP (R01135, EC 6.3.4.4). Catalysed by adenylosuccinate synthase: T285_02135.
2. N6-(1,2-Dicarboxyethyl)-AMP => AMP. N6-(1,2-Dicarboxyethyl)-AMP <=> Fumarate + AMP (R01083, EC 4.3.2.2). Catalysed by adenylosuccinate lyase: T285_02140.
3. AMP => ADP. ATP + AMP <=> 2 ADP (R00127, EC 2.7.4.3). Catalysed by adenylate kinase: T285_01670.
4. ADP => ATP. Reaction R00331. No gene is listed for this step.

## Pyrimidine ribonucleotide biosynthesis, UMP => UDP/UTP,CDP/CTP (module M00052, partly present)
1. UMP <=> UDP. ATP + UMP <=> ADP + UDP (R00158, EC 2.7.4.22). Catalysed by uridylate kinase: pyrH (T285_03860).
2. UDP <=> UTP. Reaction R00156. No gene is listed for this step.
3. UTP => CTP. ATP + UTP + Ammonia <=> ADP + Orthophosphate + CTP (R00571, EC 6.3.4.2). Catalysed by CTP synthase: pyrG (T285_01235). Alternatively: ATP + UTP + L-Glutamine + H2O <=> ADP + Orthophosphate + CTP + L-Glutamate (R00573, EC 6.3.4.2). Catalysed by CTP synthase: pyrG.
4. CTP <=> CDP. Reaction R00570. No gene is listed for this step.

## Further reactions
  L-Glutamate => L-Glutamyl-tRNA(Glu). tRNA(Glu) + L-Glutamate + ATP <=> L-Glutamyl-tRNA(Glu) + Diphosphate + AMP (R05578, EC 6.1.1.24). Catalysed by nondiscriminating glutamyl-tRNA synthetase: T285_01895.
  3-Ketoglutaryl-[acp] methyl ester => 3-Hydroxyglutaryl-[acp] methyl ester. 3-Ketoglutaryl-[acp] methyl ester + NADPH + H+ <=> 3-Hydroxyglutaryl-[acp] methyl ester + NADP+ (R10116, EC 1.1.1.100). Catalysed by 3-oxoacyl-[acyl-carrier protein] reductase: T285_06620.
  3-Ketopimeloyl-[acp] methyl ester => 3-Hydroxypimeloyl-[acp] methyl ester. 3-Ketopimeloyl-[acp] methyl ester + NADPH + H+ <=> 3-Hydroxypimeloyl-[acp] methyl ester + NADP+ (R10120, EC 1.1.1.100). Catalysed by 3-oxoacyl-[acyl-carrier protein] reductase: T285_06620.
  Riboflavin => FMN. ATP + Riboflavin <=> ADP + FMN (R00549, EC 2.7.1.26). Catalysed by riboflavin kinase / FMN adenylyltransferase: T285_03930.
  FMN => FAD. ATP + FMN <=> Diphosphate + FAD (R00161, EC 2.7.7.2). Catalysed by riboflavin kinase / FMN adenylyltransferase: T285_03930.
  Adenylyl-[sulfur-carrier protein] => Thiocarboxy-[sulfur-carrier protein]. [Enzyme]-S-sulfanylcysteine + Adenylyl-[sulfur-carrier protein] + Reduced acceptor <=> AMP + Thiocarboxy-[sulfur-carrier protein] + [Enzyme]-cysteine + Acceptor (R07461, EC 2.8.1.4). Catalysed by tRNA uracil 4-sulfurtransferase: T285_05980.
  4-Amino-2-methyl-5-(phosphooxymethyl)pyrimidine => 4-Amino-5-hydroxymethyl-2-methylpyrimidine diphosphate. ATP + 4-Amino-2-methyl-5-(phosphooxymethyl)pyrimidine <=> ADP + 4-Amino-5-hydroxymethyl-2-methylpyrimidine diphosphate (R04509, EC 2.7.4.7). Catalysed by hydroxymethylpyrimidine/phosphomethylpyrimidine kinase: T285_08625.
  1,4-Dihydroxy-2-naphthoate + all-trans-Polyprenyl diphosphate => Demethylmenaquinol. all-trans-Polyprenyl diphosphate + 1,4-Dihydroxy-2-naphthoate <=> Demethylmenaquinol + Diphosphate + CO2 (R10757, EC 2.5.1.74). Catalysed by 1,4-dihydroxy-2-naphthoate polyprenyltransferase: T285_08955.
  Demethylmenaquinol => Menaquinol. Demethylmenaquinol + S-Adenosyl-L-methionine <=> Menaquinol + S-Adenosyl-L-homocysteine (R09736, EC 2.1.1.163). Catalysed by demethylmenaquinone methyltransferase / 2-methoxy-6-polyprenyl-1,4-benzoquinol methylase: T285_00320.
  2-Methoxy-6-all-trans-polyprenyl-1,4-benzoquinol => 5-Methoxy-2-methyl-3-(all-trans-polyprenyl)benzene-1,4-diol. S-Adenosyl-L-methionine + 2-Methoxy-6-all-trans-polyprenyl-1,4-benzoquinol <=> S-Adenosyl-L-homocysteine + 5-Methoxy-2-methyl-3-(all-trans-polyprenyl)benzene-1,4-diol (R09737, EC 2.1.1.201). Catalysed by demethylmenaquinone methyltransferase / 2-methoxy-6-polyprenyl-1,4-benzoquinol methylase: T285_00320.
  Nicotinate D-ribonucleotide => Deamino-NAD+. ATP + Nicotinate D-ribonucleotide <=> Diphosphate + Deamino-NAD+ (R03005, EC 2.7.7.18). Catalysed by nicotinate-nucleotide adenylyltransferase: nadD (T285_06945).
  Deamino-NAD+ => NAD+. ATP + Deamino-NAD+ + Ammonia <=> AMP + Diphosphate + NAD+ (R00189, EC 6.3.1.5). Catalysed by NAD+ synthase: nadE (T285_07375).
  D-Fructose 6-phosphate => D-Mannose 6-phosphate. D-Mannose 6-phosphate <=> D-Fructose 6-phosphate (R00772, EC 5.3.1.8). Catalysed by mannose-6-phosphate isomerase: T285_06180.
  Dihydropteroate => Dihydrofolate. ATP + Dihydropteroate + L-Glutamate <=> ADP + Orthophosphate + Dihydrofolate (R02237, EC 6.3.2.12, 6.3.2.17). Catalysed by dihydrofolate synthase / folylpolyglutamate synthase: T285_05955.
  Dihydrofolate <=> Tetrahydrofolate. Tetrahydrofolate + NAD+ <=> Dihydrofolate + NADH + H+ (R00936, EC 1.5.1.3). Catalysed by dihydrofolate reductase: T285_04010.
  Dihydrofolate <=> Tetrahydrofolate. Tetrahydrofolate + NADP+ <=> Dihydrofolate + NADPH + H+ (R00939, EC 1.5.1.3). Catalysed by dihydrofolate reductase: T285_04010.
  D-Glucose 1-phosphate => UDP-glucose. UTP + D-Glucose 1-phosphate <=> Diphosphate + UDP-glucose (R00289, EC 2.7.7.9). Catalysed by UTP--glucose-1-phosphate uridylyltransferase: T285_03275.
  UDP-glucose => UDP-glucuronate. UDP-glucose + H2O + 2 NAD+ <=> UDP-glucuronate + 2 NADH + 2 H+ (R00286, EC 1.1.1.22). Catalysed by UDPglucose 6-dehydrogenase: T285_05560.
  Thiamine => Thiamin diphosphate. ATP + Thiamine <=> AMP + Thiamin diphosphate (R00619, EC 2.7.6.2). Catalysed by thiamine pyrophosphokinase: T285_03670.
  Phylloquinone => Phylloquinol. Phylloquinone + NADH + H+ <=> Phylloquinol + NAD+ (R03816, EC 1.6.5.2). Catalysed by NAD(P)H dehydrogenase (quinone): T285_01305; NAD(P)H dehydrogenase (quinone): T285_01755.
  Menaquinone => Menaquinol. Menaquinone + H+ + NADH <=> Menaquinol + NAD+ (R02964, EC 1.6.5.2). Catalysed by NAD(P)H dehydrogenase (quinone): T285_01305; NAD(P)H dehydrogenase (quinone): T285_01755.
  NAD+ => NADP+. ATP + NAD+ <=> ADP + NADP+ (R00104, EC 2.7.1.23). Catalysed by NAD+ kinase: T285_06680.
  Dihydrofolate <=> Folate. Dihydrofolate + NAD+ <=> Folate + NADH + H+ (R02235, EC 1.5.1.3). Catalysed by dihydrofolate reductase: T285_04010.
  Folate => Tetrahydrofolate. Tetrahydrofolate + 2 NAD+ <=> Folate + 2 NADH + 2 H+ (R00937, EC 1.5.1.3). Catalysed by dihydrofolate reductase: T285_04010.
  Tetrahydrofolate <=> THF-L-glutamate. ATP + Tetrahydrofolate + L-Glutamate <=> ADP + Orthophosphate + THF-L-glutamate (R00942, EC 6.3.2.17). Catalysed by dihydrofolate synthase / folylpolyglutamate synthase: T285_05955.
  Folate => Tetrahydrofolate. Tetrahydrofolate + 2 NADP+ <=> Folate + 2 NADPH + 2 H+ (R00940, EC 1.5.1.3). Catalysed by dihydrofolate reductase: T285_04010.
  Dihydrofolate <=> Folate. Dihydrofolate + NADP+ <=> Folate + NADPH + H+ (R02236, EC 1.5.1.3). Catalysed by dihydrofolate reductase: T285_04010.
  4-Amino-5-hydroxymethyl-2-methylpyrimidine => 4-Amino-2-methyl-5-(phosphooxymethyl)pyrimidine. ATP + 4-Amino-5-hydroxymethyl-2-methylpyrimidine <=> ADP + 4-Amino-2-methyl-5-(phosphooxymethyl)pyrimidine (R03471, EC 2.7.1.49). Catalysed by hydroxymethylpyrimidine/phosphomethylpyrimidine kinase: T285_08625.
  Pyridoxal <=> Pyridoxal phosphate. ATP + Pyridoxal <=> ADP + Pyridoxal phosphate (R00174, EC 2.7.1.35). Catalysed by pyridoxine kinase: T285_03510.
  L-Methionine => S-Adenosyl-L-methionine. Orthophosphate + Diphosphate + S-Adenosyl-L-methionine <=> ATP + L-Methionine + H2O (R00177, EC 2.5.1.6). Catalysed by S-adenosylmethionine synthetase: T285_02525.
  Nicotinate => Nicotinate D-ribonucleotide. Nicotinate D-ribonucleotide + Diphosphate + ADP + Orthophosphate <=> Nicotinate + 5-Phospho-alpha-D-ribose 1-diphosphate + ATP + H2O + H+ (R01724, EC 6.3.4.21). Catalysed by nicotinate phosphoribosyltransferase: T285_07380.
  Pyridoxine <=> Pyridoxine phosphate. ATP + Pyridoxine <=> ADP + Pyridoxine phosphate (R01909, EC 2.7.1.35). Catalysed by pyridoxine kinase: T285_03510.
  L-Cysteine => [Enzyme]-S-sulfanylcysteine. [Enzyme]-cysteine + L-Cysteine <=> [Enzyme]-S-sulfanylcysteine + L-Alanine (R07460, EC 2.8.1.7). Catalysed by cysteine desulfurase: T285_05820, T285_05985.
  7,8-Dihydrobiopterin => Tetrahydrobiopterin. Tetrahydrobiopterin + NADP+ <=> 7,8-Dihydrobiopterin + NADPH + H+ (R11765, EC 1.5.1.3). Catalysed by dihydrofolate reductase: T285_04010.
  THF-polyglutamate <=> THF-polyglutamate. ATP + THF-polyglutamate(n) + L-Glutamate <=> ADP + Orthophosphate + THF-polyglutamate(n+1) (R04241, EC 6.3.2.17). Catalysed by dihydrofolate synthase / folylpolyglutamate synthase: T285_05955.

## Modules complete in this genome
  C1-unit interconversion, prokaryotes (M00140)
  Coenzyme A biosynthesis, pantothenate => CoA (M00120)
